# Microbial metabolism in diverse environments - Taylorella asinigenitalis MCE3
KEGG pathway tas01120
Organism: Taylorella asinigenitalis MCE3 (Prokaryotes > Bacteria > Betaproteobacteria > Taylorella)
Derived from the reference map by orthology, which does not show that the pathway is active here.
Class: Pathway map

[Reductive pentose phosphate cycle (Calvin cycle) (module M00165, partly present)]
1) CO2 + D-Ribulose 1,5-bisphosphate <=> 3-Phospho-D-glycerate. Reaction R00024. No gene is listed for this step.
2) 3-Phospho-D-glycerate <=> 3-Phospho-D-glyceroyl phosphate. ATP + 3-Phospho-D-glycerate <=> ADP + 3-Phospho-D-glyceroyl phosphate (R01512, EC 2.7.2.3). Catalysed by phosphoglycerate kinase: TASI_1326.
3) 3-Phospho-D-glyceroyl phosphate <=> D-Glyceraldehyde 3-phosphate. D-Glyceraldehyde 3-phosphate + Orthophosphate + NAD+ <=> 3-Phospho-D-glyceroyl phosphate + NADH + H+ (R01061, EC 1.2.1.12). Catalysed by glyceraldehyde 3-phosphate dehydrogenase (phosphorylating): TASI_1327.
4) D-Glyceraldehyde 3-phosphate <=> Glycerone phosphate (R01015, EC 5.3.1.1). Catalysed by triosephosphate isomerase (TIM): TASI_0409.
5) D-Glyceraldehyde 3-phosphate + Glycerone phosphate <=> D-Fructose 1,6-bisphosphate. D-Fructose 1,6-bisphosphate <=> Glycerone phosphate + D-Glyceraldehyde 3-phosphate (R01068, EC 4.1.2.13). Catalysed by fructose-bisphosphate aldolase, class II: TASI_1324.
6) D-Fructose 1,6-bisphosphate <=> D-Fructose 6-phosphate. D-Fructose 1,6-bisphosphate + H2O <=> D-Fructose 6-phosphate + Orthophosphate (R00762, EC 3.1.3.11). Catalysed by fructose-1,6-bisphosphatase I: TASI_0582.
7) D-Fructose 6-phosphate + D-Glyceraldehyde 3-phosphate <=> D-Erythrose 4-phosphate + D-Xylulose 5-phosphate (R01067, EC 2.2.1.1). Catalysed by transketolase: TASI_1328.
8) D-Erythrose 4-phosphate + Glycerone phosphate <=> Sedoheptulose 1,7-bisphosphate. Sedoheptulose 1,7-bisphosphate <=> Glycerone phosphate + D-Erythrose 4-phosphate (R01829, EC 4.1.2.13). Catalysed by fructose-bisphosphate aldolase, class II: TASI_1324.
9) From the product of step 7: D-Erythrose 4-phosphate + D-Fructose 6-phosphate <=> Sedoheptulose 7-phosphate + D-Glyceraldehyde 3-phosphate. Reaction R08575. No gene is listed for this step.
10) From the product of step 8: Sedoheptulose 1,7-bisphosphate <=> Sedoheptulose 7-phosphate. Reaction R01845. No gene is listed for this step.
11) Sedoheptulose 7-phosphate + D-Glyceraldehyde 3-phosphate <=> D-Ribose 5-phosphate + D-Xylulose 5-phosphate (R01641, EC 2.2.1.1). Catalysed by transketolase: TASI_1328.
12) D-Ribose 5-phosphate <=> D-Ribulose 5-phosphate (R01056, EC 5.3.1.6). Catalysed by ribose 5-phosphate isomerase A: TASI_0961.
13) From the product of step 11: D-Xylulose 5-phosphate <=> D-Ribulose 5-phosphate. D-Ribulose 5-phosphate <=> D-Xylulose 5-phosphate (R01529, EC 5.1.3.1). Catalysed by ribulose-phosphate 3-epimerase: TASI_0228.
14) D-Ribulose 5-phosphate <=> D-Ribulose 1,5-bisphosphate. Reaction R01523. No gene is listed for this step.

[Reductive citrate cycle (Arnon-Buchanan cycle) (module M00173, partly present)]
1) Acetyl-CoA <=> Pyruvate. Reaction R01196 or R10866. No gene is listed for this step.
2) Pyruvate <=> Phosphoenolpyruvate. ATP + Pyruvate + H2O <=> AMP + Phosphoenolpyruvate + Orthophosphate (R00199, EC 2.7.9.2). Catalysed by pyruvate, water dikinase: TASI_0871.
3) Phosphoenolpyruvate <=> Oxaloacetate. Reaction R00345. No gene is listed for this step.
4) Oxaloacetate <=> (S)-Malate. (S)-Malate + NAD+ <=> Oxaloacetate + NADH + H+ (R00342, EC 1.1.1.37). Catalysed by malate dehydrogenase: TASI_1024.
5) (S)-Malate <=> Fumarate. (S)-Malate <=> Fumarate + H2O (R01082, EC 4.2.1.2). Catalysed by fumarate hydratase, class I: TASI_0400.
6) Fumarate <=> Succinate. Quinone + Succinate <=> Hydroquinone + Fumarate (R02164, EC 1.3.5.1). Catalysed by succinate dehydrogenase flavoprotein subunit: TASI_1021; succinate dehydrogenase iron-sulfur subunit: TASI_1020; succinate dehydrogenase cytochrome b subunit: TASI_1023; succinate dehydrogenase membrane anchor subunit: TASI_1022.
7) Succinate <=> Succinyl-CoA. ATP + Succinate + CoA <=> ADP + Orthophosphate + Succinyl-CoA (R00405, EC 6.2.1.5). Catalysed by succinyl-CoA synthetase alpha subunit: TASI_0746; succinyl-CoA synthetase beta subunit: TASI_0745.
8) Succinyl-CoA <=> 2-Oxoglutarate. Reaction R01197. No gene is listed for this step.
9) 2-Oxoglutarate <=> Isocitrate. Isocitrate + NADP+ <=> 2-Oxoglutarate + CO2 + NADPH + H+ (R00267, EC 1.1.1.42). Catalysed by isocitrate dehydrogenase: TASI_0396.
10) Isocitrate <=> cis-Aconitate. Isocitrate <=> cis-Aconitate + H2O (R01900, EC 4.2.1.3). Catalysed by aconitate hydratase 2 / 2-methylisocitrate dehydratase: TASI_0659.
11) cis-Aconitate <=> Citrate. Citrate <=> cis-Aconitate + H2O (R01325, EC 4.2.1.3). Catalysed by aconitate hydratase 2 / 2-methylisocitrate dehydratase: TASI_0659.
12) Citrate <=> (3S)-Citryl-CoA. Reaction R01322. No gene is listed for this step.
13) (3S)-Citryl-CoA <=> Oxaloacetate + Acetyl-CoA. Reaction R00354. No gene is listed for this step.

[Pentose phosphate pathway (Pentose phosphate cycle) (module M00004, partly present)]
1) beta-D-Glucose 6-phosphate <=> D-Glucono-1,5-lactone 6-phosphate. Reaction R02736 or R10907. No gene is listed for this step.
2) D-Glucono-1,5-lactone 6-phosphate <=> 6-Phospho-D-gluconate. Reaction R02035. No gene is listed for this step.
3) 6-Phospho-D-gluconate <=> D-Ribulose 5-phosphate. Reaction R01528 or R10221. No gene is listed for this step.
4) D-Ribulose 5-phosphate <=> D-Xylulose 5-phosphate. Reaction R01529 (TASI_0228), as in step 13 of module M00165.
5) From the product of step 3: D-Ribulose 5-phosphate <=> D-Ribose 5-phosphate. Reaction R01056 (TASI_0961), as in step 12 of module M00165.
6) D-Ribose 5-phosphate + D-Xylulose 5-phosphate <=> Sedoheptulose 7-phosphate + D-Glyceraldehyde 3-phosphate. Reaction R01641 (TASI_1328), as in step 11 of module M00165.
7) Sedoheptulose 7-phosphate + D-Glyceraldehyde 3-phosphate <=> D-Erythrose 4-phosphate + D-Fructose 6-phosphate. Reaction R08575. No gene is listed for this step.
8) D-Erythrose 4-phosphate + D-Xylulose 5-phosphate <=> D-Fructose 6-phosphate + D-Glyceraldehyde 3-phosphate. Reaction R01067 (TASI_1328), as in step 7 of module M00165.
9) D-Fructose 6-phosphate <=> alpha-D-Glucose 6-phosphate. alpha-D-Glucose 6-phosphate <=> D-Fructose 6-phosphate (R13199, EC 5.3.1.9). Catalysed by glucose-6-phosphate isomerase: TASI_1244.
10) alpha-D-Glucose 6-phosphate <=> beta-D-Glucose 6-phosphate (R02739, EC 5.3.1.9). Catalysed by glucose-6-phosphate isomerase: TASI_1244.

[Further reactions]
  Acetyl-CoA <=> Malonyl-CoA. ATP + Acetyl-CoA + HCO3- <=> ADP + Orthophosphate + Malonyl-CoA (R00742, EC 6.4.1.2). Catalysed by acetyl-CoA carboxylase, biotin carboxylase subunit: TASI_1384; acetyl-CoA carboxylase carboxyl transferase subunit alpha: TASI_0645; acetyl-CoA carboxylase carboxyl transferase subunit beta: TASI_0527; acetyl-CoA carboxylase biotin carboxyl carrier protein: TASI_1385.
  2-Hydroxy-2,4-pentadienoate <=> 4-Hydroxy-2-oxopentanoate. 2-Hydroxy-2,4-pentadienoate + H2O <=> 4-Hydroxy-2-oxopentanoate (R02601, EC 4.2.1.80). Catalysed by 2-keto-4-pentenoate hydratase: TASI_0989.
  Oxaloacetate + Acetyl-CoA <=> Citrate. Citrate + CoA <=> Acetyl-CoA + H2O + Oxaloacetate (R00351, EC 2.3.3.1). Catalysed by citrate synthase: TASI_1018.
  Isocitrate <=> Oxalosuccinate. Isocitrate + NADP+ <=> Oxalosuccinate + NADPH + H+ (R01899, EC 1.1.1.42). Catalysed by isocitrate dehydrogenase: TASI_0396.
  Oxalosuccinate <=> 2-Oxoglutarate. Oxalosuccinate <=> 2-Oxoglutarate + CO2 (R00268, EC 1.1.1.42). Catalysed by isocitrate dehydrogenase: TASI_0396.
  2-Oxoglutarate <=> L-Glutamate. L-Glutamate + NADP+ + H2O <=> 2-Oxoglutarate + Ammonia + NADPH + H+ (R00248, EC 1.4.1.4). Catalysed by glutamate dehydrogenase (NADP+): TASI_1163.
  5-Oxopentanoate <=> Glutarate. 5-Oxopentanoate + NAD+ + H2O <=> Glutarate + NADH + H+ (R02401, EC 1.2.1.20). Catalysed by succinate-semialdehyde dehydrogenase / glutarate-semialdehyde dehydrogenase: TASI_0848, TASI_1026.
  L-Lysine <=> D-Lysine (R00460, EC 5.1.1.10). Catalysed by amino-acid racemase: TASI_0723.
  L-Pipecolate <=> (S)-2,3,4,5-Tetrahydropyridine-2-carboxylate. (S)-2,3,4,5-Tetrahydropyridine-2-carboxylate <=> L-Pipecolate (R08414). Catalysed by L-pipecolate oxidase: TASI_1055.
  L-2-Aminoadipate 6-semialdehyde <=> L-2-Aminoadipate (R13037). Catalysed by L-aminoadipate-semialdehyde dehydrogenase: TASI_1057.
  L-2-Aminoadipate <=> 2-Oxoadipate. L-2-Aminoadipate + 2-Oxoglutarate <=> 2-Oxoadipate + L-Glutamate (R01939, EC 2.6.1.39). Catalysed by 2-aminoadipate transaminase: TASI_1060.
  2-Oxoadipate <=> (R)-2-Hydroxyglutarate. 2-Oxoadipate + Oxygen <=> (R)-2-Hydroxyglutarate + CO2 (R13011, EC 1.13.11.93). Catalysed by 2-oxoadipate dioxygenase/decarboxylase: TASI_1061.
  Glycine <=> L-Serine. 5,10-Methylenetetrahydrofolate + Glycine + H2O <=> Tetrahydrofolate + L-Serine (R00945, EC 2.1.2.1). Catalysed by glycine hydroxymethyltransferase: TASI_1367.
  2-Phospho-D-glycerate <=> Phosphoenolpyruvate. 2-Phospho-D-glycerate <=> Phosphoenolpyruvate + H2O (R00658, EC 4.2.1.11). Catalysed by enolase 1/2/3: TASI_1050.
  Acetate <=> Acetyl-CoA. ATP + Acetate + CoA <=> AMP + Diphosphate + Acetyl-CoA (R00235, EC 6.2.1.1). Catalysed by acetyl-CoA synthetase: TASI_0627.
  10-Formyltetrahydrofolate <=> 5,10-Methenyltetrahydrofolate. 5,10-Methenyltetrahydrofolate + H2O <=> 10-Formyltetrahydrofolate + H+ (R01655, EC 3.5.4.9). Catalysed by methylenetetrahydrofolate dehydrogenase (NADP+) / methenyltetrahydrofolate cyclohydrolase: TASI_0906.
  5,10-Methenyltetrahydrofolate <=> 5,10-Methylenetetrahydrofolate. 5,10-Methylenetetrahydrofolate + NADP+ <=> 5,10-Methenyltetrahydrofolate + NADPH (R01220, EC 1.5.1.5). Catalysed by methylenetetrahydrofolate dehydrogenase (NADP+) / methenyltetrahydrofolate cyclohydrolase: TASI_0906.
  (2R)-3-Sulfolactate <=> 3-Sulfopyruvate. (2R)-3-Sulfolactate + NAD+ <=> 3-Sulfopyruvate + NADH + H+ (R07136, EC 1.1.1.37). Catalysed by malate dehydrogenase: TASI_1024.
  L-Aspartate <=> 4-Phospho-L-aspartate. ATP + L-Aspartate <=> ADP + 4-Phospho-L-aspartate (R00480, EC 2.7.2.4). Catalysed by aspartate kinase: TASI_0653.
  4-Phospho-L-aspartate <=> L-Aspartate 4-semialdehyde. L-Aspartate 4-semialdehyde + Orthophosphate + NADP+ <=> 4-Phospho-L-aspartate + NADPH + H+ (R02291, EC 1.2.1.11). Catalysed by aspartate-semialdehyde dehydrogenase: TASI_0808.
  (S)-Malate <=> Pyruvate + CO2. (S)-Malate + NADP+ <=> Pyruvate + CO2 + NADPH + H+ (R00216, EC 1.1.1.40). Catalysed by malate dehydrogenase (oxaloacetate-decarboxylating)(NADP+): TASI_0984.
  Nitrite <=> Nitric oxide. Nitric oxide + H2O + Ferricytochrome c <=> Nitrite + Ferrocytochrome c + H+ (R00783, EC 1.7.2.1). Catalysed by nitrite reductase (NO-forming): TASI_1505.
  Nitrite <=> Nitric oxide. Nitric oxide + H2O + Oxidized azurin <=> Nitrite + Reduced azurin + H+ (R00785, EC 1.7.2.1). Catalysed by nitrite reductase (NO-forming): TASI_1505.
  Thiosulfate <=> Tetrathionate. 2 Thiosulfate + 2 Ferricytochrome c <=> Tetrathionate + 2 Ferrocytochrome c (R00029, EC 1.8.2.2). Catalysed by thiosulfate dehydrogenase: TASI_1245, TASI_1429.
  (Z)-But-2-ene-1,2,3-tricarboxylate <=> (2S,3R)-3-Hydroxybutane-1,2,3-tricarboxylate. (2S,3R)-3-Hydroxybutane-1,2,3-tricarboxylate <=> (Z)-But-2-ene-1,2,3-tricarboxylate + H2O (R04425, EC 4.2.1.99). Catalysed by aconitate hydratase 2 / 2-methylisocitrate dehydratase: TASI_0659.
  Acetaldehyde <=> Acetate. Acetaldehyde + NAD+ + H2O <=> Acetate + NADH + H+ (R00710, EC 1.2.1.3). Catalysed by alcohol / (R,R)-butanediol / aldehyde dehydrogenase: TASI_0286.
  Succinate <=> Succinyl-CoA. Succinyl-CoA + Acetate <=> Acetyl-CoA + Succinate (R10343, EC 2.8.3.18). Catalysed by succinyl-CoA:acetate CoA-transferase: TASI_1415.
  Pyruvate <=> Acetyl-CoA. Pyruvate + CoA + NAD+ <=> Acetyl-CoA + CO2 + NADH + H+ (R00209, EC 1.2.1.104). Catalysed by pyruvate dehydrogenase E1 component: TASI_0903; dihydrolipoyl dehydrogenase: TASI_0901, TASI_0981; pyruvate dehydrogenase E2 component (dihydrolipoyllysine-residue acetyltransferase): TASI_0902.
  Succinate semialdehyde <=> Succinate. Succinate semialdehyde + NAD+ + H2O <=> Succinate + NADH + H+ (R00713, EC 1.2.1.16). Catalysed by succinate-semialdehyde dehydrogenase / glutarate-semialdehyde dehydrogenase: TASI_0848, TASI_1026.
  Succinate semialdehyde <=> Succinate. Succinate semialdehyde + NADP+ + H2O <=> Succinate + NADPH + H+ (R00714, EC 1.2.1.16, 1.2.1.79). Catalysed by succinate-semialdehyde dehydrogenase / glutarate-semialdehyde dehydrogenase: TASI_0848, TASI_1026.
  2-Oxoglutarate <=> Succinyl-CoA. 2-Oxoglutarate + CoA + NAD+ <=> Succinyl-CoA + CO2 + NADH + H+ (R08549, EC 1.2.1.105). Catalysed by 2-oxoglutarate dehydrogenase E1 component: TASI_0983; dihydrolipoyl dehydrogenase: TASI_0901, TASI_0981; 2-oxoglutarate dehydrogenase E2 component (dihydrolipoamide succinyltransferase): TASI_0982.
  L-Glutamate <=> L-Glutamyl-tRNA(Glu). tRNA(Glu) + L-Glutamate + ATP <=> L-Glutamyl-tRNA(Glu) + Diphosphate + AMP (R05578, EC 6.1.1.17). Catalysed by glutamyl-tRNA synthetase: TASI_1377.
  L-Glutamyl-tRNA(Glu) <=> (S)-4-Amino-5-oxopentanoate. L-Glutamyl-tRNA(Glu) + NADPH + H+ <=> (S)-4-Amino-5-oxopentanoate + tRNA(Glu) + NADP+ (R04109, EC 1.2.1.70). Catalysed by glutamyl-tRNA reductase: TASI_0264.
  (S)-4-Amino-5-oxopentanoate <=> 5-Aminolevulinate. 5-Aminolevulinate <=> (S)-4-Amino-5-oxopentanoate (R02272, EC 5.4.3.8). Catalysed by glutamate-1-semialdehyde 2,1-aminomutase: TASI_1397.
  5-Aminolevulinate <=> Porphobilinogen. 2 5-Aminolevulinate <=> Porphobilinogen + 2 H2O (R00036, EC 4.2.1.24). Catalysed by porphobilinogen synthase: TASI_1480.
  Porphobilinogen <=> Hydroxymethylbilane. 4 Porphobilinogen + H2O <=> Hydroxymethylbilane + 4 Ammonia (R00084, EC 2.5.1.61). Catalysed by hydroxymethylbilane synthase: TASI_0748.
  Hydroxymethylbilane <=> Uroporphyrinogen III. Hydroxymethylbilane <=> Uroporphyrinogen III + H2O (R03165, EC 4.2.1.75). Catalysed by uroporphyrinogen-III synthase: TASI_0749.
  3-Phospho-D-glycerate <=> 3-Phosphonooxypyruvate. 3-Phospho-D-glycerate + NAD+ <=> 3-Phosphonooxypyruvate + NADH + H+ (R01513, EC 1.1.1.95). Catalysed by D-3-phosphoglycerate dehydrogenase / 2-oxoglutarate reductase: TASI_1558.
  D-Ribose 5-phosphate <=> 5-Phospho-alpha-D-ribose 1-diphosphate. ATP + D-Ribose 5-phosphate <=> AMP + 5-Phospho-alpha-D-ribose 1-diphosphate (R01049, EC 2.7.6.1). Catalysed by ribose-phosphate pyrophosphokinase: TASI_0335.
  D-Lysine <=> 6-Amino-2-oxohexanoate. D-Lysine + 2-Oxo acid <=> 6-Amino-2-oxohexanoate + D-Amino acid (R02851, EC 2.6.1.21). Catalysed by D-alanine transaminase: TASI_0058.
  L-Serine <=> O-Acetyl-L-serine. L-Serine + Acetyl-CoA <=> O-Acetyl-L-serine + CoA (R00586, EC 2.3.1.30). Catalysed by serine O-acetyltransferase: TASI_0196.
  Hydrogen sulfide + O-Acetyl-L-serine <=> Acetate + L-Cysteine. O-Acetyl-L-serine + Hydrogen sulfide <=> L-Cysteine + Acetate (R00897, EC 2.5.1.47). Catalysed by cysteine synthase: TASI_0710.
  L-Serine <=> 5,10-Methylenetetrahydromethanopterin. L-Serine + 5,6,7,8-Tetrahydromethanopterin <=> 5,10-Methylenetetrahydromethanopterin + Glycine + H2O (R09099, EC 2.1.2.1). Catalysed by glycine hydroxymethyltransferase: TASI_1367.
  2-Phospho-D-glycerate <=> 3-Phospho-D-glycerate (R01518, EC 5.4.2.11). Catalysed by 2,3-bisphosphoglycerate-dependent phosphoglycerate mutase: TASI_0142.
  alpha-D-Glucose 6-phosphate <=> beta-D-Fructose 6-phosphate (R02740, EC 5.3.1.9). Catalysed by glucose-6-phosphate isomerase: TASI_1244.
  3-Fumarylpyruvate <=> Fumarate + Pyruvate. 3-Fumarylpyruvate + H2O <=> Fumarate + Pyruvate (R01085, EC 3.7.1.20). Catalysed by fumarylpyruvate hydrolase: TASI_0212.
  4-Hydroxybenzoate <=> Phenol. 4-Hydroxybenzoate <=> Phenol + CO2 (R01238, EC 4.1.1.61). Catalysed by flavin prenyltransferase: TASI_0268.
  D-Gluconic acid <=> 2-Keto-D-gluconic acid. D-Gluconic acid + FAD <=> 2-Keto-D-gluconic acid + FADH2 (R01741, EC 1.1.99.3). Catalysed by gluconate 2-dehydrogenase (acceptor) , cytochrome c subunit: TASI_1428.
  L-Aspartate 4-semialdehyde <=> (2S,4S)-4-Hydroxy-2,3,4,5-tetrahydrodipicolinate. L-Aspartate 4-semialdehyde + Pyruvate <=> (2S,4S)-4-Hydroxy-2,3,4,5-tetrahydrodipicolinate + H2O (R10147, EC 4.3.3.7). Catalysed by 4-hydroxy-tetrahydrodipicolinate synthase: TASI_1150.
  Ammonia <=> L-Glutamine. ATP + L-Glutamate + Ammonia <=> ADP + Orthophosphate + L-Glutamine (R00253, EC 6.3.1.2). Catalysed by glutamine synthetase: TASI_1108.
  Thiosulfate <=> Sulfite. Thiosulfate + Cyanide ion <=> Sulfite + Thiocyanate (R01931, EC 2.8.1.1). Catalysed by thiosulfate/3-mercaptopyruvate sulfurtransferase: TASI_1125.
  D-Glucose 1-phosphate <=> UDP-glucose. UTP + D-Glucose 1-phosphate <=> Diphosphate + UDP-glucose (R00289, EC 2.7.7.9). Catalysed by UTP--glucose-1-phosphate uridylyltransferase: TASI_1243.
  O-Phospho-L-serine <=> L-Serine. O-Phospho-L-serine + H2O <=> L-Serine + Orthophosphate (R00582, EC 3.1.3.3). Catalysed by phosphoserine phosphatase: TASI_0497.
  Ethanol <=> Acetaldehyde. Ethanol + NAD+ <=> Acetaldehyde + NADH + H+ (R00754, EC 1.1.1.1). Catalysed by alcohol / (R,R)-butanediol / aldehyde dehydrogenase: TASI_0286.
  D-Fructose 1-phosphate <=> Glycerone phosphate. D-Fructose 1-phosphate <=> Glycerone phosphate + D-Glyceraldehyde (R02568, EC 4.1.2.13). Catalysed by fructose-bisphosphate aldolase, class II: TASI_1324.
  D-Glucose 1-phosphate <=> alpha-D-Glucose 6-phosphate (R00959, EC 5.4.2.2). Catalysed by phosphomannomutase / phosphoglucomutase: TASI_0329.
  Pyridoxamine <=> Pyridoxal. Pyridoxamine + H2O + Oxygen <=> Pyridoxal + Ammonia + Hydrogen peroxide (R01710, EC 1.4.3.5). Catalysed by pyridoxamine 5'-phosphate oxidase: TASI_1318.
  Pyridoxine <=> Pyridoxal. Pyridoxine + Oxygen <=> Pyridoxal + Hydrogen peroxide (R01711, EC 1.4.3.5). Catalysed by pyridoxamine 5'-phosphate oxidase: TASI_1318.
  L-Homoserine <=> O-Phospho-L-homoserine. ATP + L-Homoserine <=> ADP + O-Phospho-L-homoserine (R01771, EC 2.7.1.39). Catalysed by homoserine kinase type II: TASI_0798.
  O-Phospho-L-homoserine <=> L-Threonine. O-Phospho-L-homoserine + H2O <=> L-Threonine + Orthophosphate (R01466, EC 4.2.3.1). Catalysed by threonine synthase: TASI_0969.
  L-Homoserine <=> L-Aspartate 4-semialdehyde. L-Homoserine + NAD+ <=> L-Aspartate 4-semialdehyde + NADH + H+ (R01773, EC 1.1.1.3). Catalysed by homoserine dehydrogenase: TASI_0970.
  L-Homoserine <=> L-Aspartate 4-semialdehyde. L-Homoserine + NADP+ <=> L-Aspartate 4-semialdehyde + NADPH + H+ (R01775, EC 1.1.1.3). Catalysed by homoserine dehydrogenase: TASI_0970.
  L-Homoserine <=> O-Succinyl-L-homoserine. Succinyl-CoA + L-Homoserine <=> CoA + O-Succinyl-L-homoserine (R01777, EC 2.3.1.46). Catalysed by homoserine O-acetyltransferase/O-succinyltransferase: TASI_1417.
  N-Succinyl-LL-2,6-diaminoheptanedioate <=> LL-2,6-Diaminoheptanedioate. N-Succinyl-LL-2,6-diaminoheptanedioate + H2O <=> Succinate + LL-2,6-Diaminoheptanedioate (R02734, EC 3.5.1.18). Catalysed by succinyl-diaminopimelate desuccinylase: TASI_0815.
  LL-2,6-Diaminoheptanedioate <=> meso-2,6-Diaminoheptanedioate (R02735, EC 5.1.1.7). Catalysed by diaminopimelate epimerase: TASI_0173.
  meso-2,6-Diaminoheptanedioate <=> L-Lysine. meso-2,6-Diaminoheptanedioate <=> L-Lysine + CO2 (R00451, EC 4.1.1.20). Catalysed by diaminopimelate decarboxylase: TASI_1473.
  O-Phospho-L-serine <=> 3-Phosphonooxypyruvate. O-Phospho-L-serine + 2-Oxoglutarate <=> 3-Phosphonooxypyruvate + L-Glutamate (R04173, EC 2.6.1.52). Catalysed by phosphoserine aminotransferase: TASI_0605.
  2,3,4,5-Tetrahydrodipicolinate <=> (2S,4S)-4-Hydroxy-2,3,4,5-tetrahydrodipicolinate. 2,3,4,5-Tetrahydrodipicolinate + NAD+ + H2O <=> (2S,4S)-4-Hydroxy-2,3,4,5-tetrahydrodipicolinate + NADH + H+ (R04198, EC 1.17.1.8). Catalysed by 4-hydroxy-tetrahydrodipicolinate reductase: TASI_1196.
  2,3,4,5-Tetrahydrodipicolinate <=> (2S,4S)-4-Hydroxy-2,3,4,5-tetrahydrodipicolinate. 2,3,4,5-Tetrahydrodipicolinate + NADP+ + H2O <=> (2S,4S)-4-Hydroxy-2,3,4,5-tetrahydrodipicolinate + NADPH + H+ (R04199, EC 1.17.1.8). Catalysed by 4-hydroxy-tetrahydrodipicolinate reductase: TASI_1196.
  2,3,4,5-Tetrahydrodipicolinate <=> N-Succinyl-2-L-amino-6-oxoheptanedioate. Succinyl-CoA + 2,3,4,5-Tetrahydrodipicolinate + H2O <=> CoA + N-Succinyl-2-L-amino-6-oxoheptanedioate (R04365, EC 2.3.1.117). Catalysed by 2,3,4,5-tetrahydropyridine-2,6-dicarboxylate N-succinyltransferase: TASI_0816.
  N-Succinyl-LL-2,6-diaminoheptanedioate <=> N-Succinyl-2-L-amino-6-oxoheptanedioate. N-Succinyl-LL-2,6-diaminoheptanedioate + 2-Oxoglutarate <=> N-Succinyl-2-L-amino-6-oxoheptanedioate + L-Glutamate (R04475, EC 2.6.1.17). Catalysed by acetylornithine/N-succinyldiaminopimelate aminotransferase: TASI_1553.
  Ethanol <=> Acetaldehyde. Ethanol + Ubiquinone <=> Acetaldehyde + Ubiquinol (R09479, EC 1.1.5.5). Catalysed by alcohol dehydrogenase (quinone), cytochrome c subunit: TASI_1428.

[Other genes on the map]
  TASI_0684: Ferredoxin, 2Fe-2S [K04755]

[Related pathways]
  Glycolysis / Gluconeogenesis; Citrate cycle (TCA cycle); Pentose phosphate pathway; Fructose and mannose metabolism; Purine metabolism; Glycine, serine and threonine metabolism; Lysine biosynthesis; Lysine degradation; Tyrosine metabolism; Phenylalanine metabolism; Benzoate degradation; Inositol phosphate metabolism; Pyruvate metabolism; Glyoxylate and dicarboxylate metabolism; Methane metabolism; Carbon fixation by Calvin cycle; Other carbon fixation pathways; Vitamin B6 metabolism; Nicotinate and nicotinamide metabolism; Nitrogen metabolism; Sulfur metabolism
